A KEGG organism pathway
Organism: Enterobacter sp. PGRG2 (Prokaryotes > Bacteria > Enterobacteria > Enterobacter)
Genes are placed on KEGG's reference pathway by orthology. The organism may not use every step.

[Reaction sequence 1]
Step 1: Pyruvate => (S)-2-Acetolactate. (S)-2-Acetolactate + CO2 <=> 2 Pyruvate (R00226, EC 2.2.1.6). Catalysed by acetolactate synthase I/II/III large subunit: ilvB (QRD42_04645), ilvG (QRD42_05605), ilvI (QRD42_08305); acetolactate synthase I/III small subunit: ilvN (QRD42_04640), ilvN (QRD42_08310); acetolactate synthase II small subunit: ilvM (QRD42_05610).
Step 2: (S)-2-Acetolactate <=> 3-Hydroxy-3-methyl-2-oxobutanoic acid (R05071, EC 1.1.1.86). Catalysed by ketol-acid reductoisomerase: ilvC (QRD42_05635).
Step 3: 3-Hydroxy-3-methyl-2-oxobutanoic acid => (R)-2,3-Dihydroxy-3-methylbutanoate. (R)-2,3-Dihydroxy-3-methylbutanoate + NADP+ <=> 3-Hydroxy-3-methyl-2-oxobutanoic acid + NADPH + H+ (R04440, EC 1.1.1.86). Catalysed by ketol-acid reductoisomerase: ilvC.
* Alternative to steps 2-3: (S)-2-Acetolactate => (R)-2,3-Dihydroxy-3-methylbutanoate. (R)-2,3-Dihydroxy-3-methylbutanoate + NADP+ <=> (S)-2-Acetolactate + NADPH + H+ (R04439, EC 1.1.1.86). Catalysed by ketol-acid reductoisomerase: ilvC.
Step 4: (R)-2,3-Dihydroxy-3-methylbutanoate => 3-Methyl-2-oxobutanoic acid. (R)-2,3-Dihydroxy-3-methylbutanoate <=> 3-Methyl-2-oxobutanoic acid + H2O (R04441, EC 4.2.1.9). Catalysed by dihydroxy-acid dehydratase: ilvD (QRD42_05620).
Step 5: 3-Methyl-2-oxobutanoic acid <=> L-Valine. L-Valine + 2-Oxoglutarate <=> 3-Methyl-2-oxobutanoic acid + L-Glutamate (R01214, EC 2.6.1.42). Catalysed by branched-chain amino acid aminotransferase: QRD42_05615.
Step 6: New starting compound: 2-Oxobutanoate => (S)-2-Aceto-2-hydroxybutanoate. Pyruvate + 2-Oxobutanoate <=> (S)-2-Aceto-2-hydroxybutanoate + CO2 (R08648, EC 2.2.1.6). Catalysed by acetolactate synthase I/II/III large subunit: ilvB, ilvG, ilvI; acetolactate synthase I/III small subunit: ilvN; acetolactate synthase II small subunit: ilvM.
Step 7: (S)-2-Aceto-2-hydroxybutanoate <=> (R)-3-Hydroxy-3-methyl-2-oxopentanoate (R05069, EC 1.1.1.86). Catalysed by ketol-acid reductoisomerase: ilvC.
Step 8: (R)-3-Hydroxy-3-methyl-2-oxopentanoate => (R)-2,3-Dihydroxy-3-methylpentanoate. (R)-2,3-Dihydroxy-3-methylpentanoate + NADP+ <=> (R)-3-Hydroxy-3-methyl-2-oxopentanoate + NADPH + H+ (R05068, EC 1.1.1.86). Catalysed by ketol-acid reductoisomerase: ilvC.
Step 9: (R)-2,3-Dihydroxy-3-methylpentanoate => (S)-3-Methyl-2-oxopentanoic acid. (R)-2,3-Dihydroxy-3-methylpentanoate <=> (S)-3-Methyl-2-oxopentanoic acid + H2O (R05070, EC 4.2.1.9). Catalysed by dihydroxy-acid dehydratase: ilvD.
Step 10: (S)-3-Methyl-2-oxopentanoic acid <=> L-Isoleucine. L-Isoleucine + 2-Oxoglutarate <=> (S)-3-Methyl-2-oxopentanoic acid + L-Glutamate (R02199, EC 2.6.1.42). Catalysed by branched-chain amino acid aminotransferase: QRD42_05615.

[Reaction sequence 2]
Step 1: L-Aspartate => 4-Phospho-L-aspartate. ATP + L-Aspartate <=> ADP + 4-Phospho-L-aspartate (R00480, EC 2.7.2.4). Catalysed by aspartate kinase: lysC (QRD42_06350); bifunctional aspartokinase / homoserine dehydrogenase 1: thrA (QRD42_07900); bifunctional aspartokinase / homoserine dehydrogenase 2: QRD42_05460.
Step 2: 4-Phospho-L-aspartate => L-Aspartate 4-semialdehyde. L-Aspartate 4-semialdehyde + Orthophosphate + NADP+ <=> 4-Phospho-L-aspartate + NADPH + H+ (R02291, EC 1.2.1.11). Catalysed by aspartate-semialdehyde dehydrogenase: asd (QRD42_03635).
Step 3: L-Aspartate 4-semialdehyde => (2S,4S)-4-Hydroxy-2,3,4,5-tetrahydrodipicolinate. L-Aspartate 4-semialdehyde + Pyruvate <=> (2S,4S)-4-Hydroxy-2,3,4,5-tetrahydrodipicolinate + H2O (R10147, EC 4.3.3.7). Catalysed by 4-hydroxy-tetrahydrodipicolinate synthase: dapA (QRD42_18820).
Step 4: (2S,4S)-4-Hydroxy-2,3,4,5-tetrahydrodipicolinate => 2,3,4,5-Tetrahydrodipicolinate. 2,3,4,5-Tetrahydrodipicolinate + NAD+ + H2O <=> (2S,4S)-4-Hydroxy-2,3,4,5-tetrahydrodipicolinate + NADH + H+ (R04198, EC 1.17.1.8). Catalysed by 4-hydroxy-tetrahydrodipicolinate reductase: dapB (QRD42_08055). Alternatively: 2,3,4,5-Tetrahydrodipicolinate + NADP+ + H2O <=> (2S,4S)-4-Hydroxy-2,3,4,5-tetrahydrodipicolinate + NADPH + H+ (R04199, EC 1.17.1.8). Catalysed by 4-hydroxy-tetrahydrodipicolinate reductase: dapB.
Step 5: 2,3,4,5-Tetrahydrodipicolinate => N-Succinyl-2-L-amino-6-oxoheptanedioate. Succinyl-CoA + 2,3,4,5-Tetrahydrodipicolinate + H2O <=> CoA + N-Succinyl-2-L-amino-6-oxoheptanedioate (R04365, EC 2.3.1.117). Catalysed by 2,3,4,5-tetrahydropyridine-2,6-dicarboxylate N-succinyltransferase: dapD (QRD42_08715).
Step 6: N-Succinyl-2-L-amino-6-oxoheptanedioate => N-Succinyl-LL-2,6-diaminoheptanedioate. N-Succinyl-LL-2,6-diaminoheptanedioate + 2-Oxoglutarate <=> N-Succinyl-2-L-amino-6-oxoheptanedioate + L-Glutamate (R04475, EC 2.6.1.17). Catalysed by acetylornithine/N-succinyldiaminopimelate aminotransferase: QRD42_03365.
Step 7: N-Succinyl-LL-2,6-diaminoheptanedioate => LL-2,6-Diaminoheptanedioate. N-Succinyl-LL-2,6-diaminoheptanedioate + H2O <=> Succinate + LL-2,6-Diaminoheptanedioate (R02734, EC 3.5.1.18). Catalysed by succinyl-diaminopimelate desuccinylase: dapE (QRD42_18785).
Step 8: LL-2,6-Diaminoheptanedioate <=> meso-2,6-Diaminoheptanedioate (R02735, EC 5.1.1.7). Catalysed by diaminopimelate epimerase: dapF (QRD42_04070).
Step 9: meso-2,6-Diaminoheptanedioate => L-Lysine. meso-2,6-Diaminoheptanedioate <=> L-Lysine + CO2 (R00451, EC 4.1.1.20). Catalysed by diaminopimelate decarboxylase: lysA (QRD42_00925).

[Reaction sequence 3 (genes listed for only part of it)]
Step 1: L-Aspartate => 4-Phospho-L-aspartate. Reaction R00480 (lysC, thrA, QRD42_05460), as in step 1 of reaction sequence 2.
Step 2: 4-Phospho-L-aspartate => L-Aspartate 4-semialdehyde. Reaction R02291 (asd), as in step 2 of reaction sequence 2.
Step 3: L-Aspartate 4-semialdehyde => L-Homoserine. L-Homoserine + NAD+ <=> L-Aspartate 4-semialdehyde + NADH + H+ (R01773, EC 1.1.1.3). Catalysed by bifunctional aspartokinase / homoserine dehydrogenase 1: thrA; bifunctional aspartokinase / homoserine dehydrogenase 2: QRD42_05460. Alternatively: L-Homoserine + NADP+ <=> L-Aspartate 4-semialdehyde + NADPH + H+ (R01775, EC 1.1.1.3). Catalysed by bifunctional aspartokinase / homoserine dehydrogenase 1: thrA; bifunctional aspartokinase / homoserine dehydrogenase 2: QRD42_05460.
Step 4: L-Homoserine => O-Succinyl-L-homoserine. Succinyl-CoA + L-Homoserine <=> CoA + O-Succinyl-L-homoserine (R01777, EC 2.3.1.46). Catalysed by homoserine O-succinyltransferase/O-acetyltransferase: metA (QRD42_06295).
Step 5: O-Succinyl-L-homoserine => L-Cystathionine. O-Succinyl-L-homoserine + L-Cysteine <=> L-Cystathionine + Succinate (R03260, EC 2.5.1.48). Catalysed by cystathionine gamma-synthase: metB (QRD42_05455).
Step 6: From the product of step 3: L-Homoserine => O-Phospho-L-homoserine. ATP + L-Homoserine <=> ADP + O-Phospho-L-homoserine (R01771, EC 2.7.1.39). Catalysed by homoserine kinase: thrB (QRD42_07905).
Step 7: O-Phospho-L-homoserine => L-Cystathionine. Reaction R13363. No gene is listed for this step.
Step 8: L-Cystathionine => L-Homocysteine. L-Cystathionine + H2O <=> L-Homocysteine + Ammonia + Pyruvate (R01286, EC 4.4.1.13). Catalysed by cysteine-S-conjugate beta-lyase: metC (QRD42_01655); cysteine-S-conjugate beta-lyase: QRD42_13900.
Step 9: L-Homocysteine => L-Methionine. 5-Methyltetrahydrofolate + L-Homocysteine <=> Tetrahydrofolate + L-Methionine (R00946, EC 2.1.1.13). Catalysed by 5-methyltetrahydrofolate--homocysteine methyltransferase: metH (QRD42_06320). Alternatively: 5-Methyltetrahydropteroyltri-L-glutamate + L-Homocysteine <=> Tetrahydropteroyltri-L-glutamate + L-Methionine (R04405, EC 2.1.1.14). Catalysed by 5-methyltetrahydropteroyltriglutamate--homocysteine methyltransferase: metE (QRD42_03985).

[Reaction sequence 4]
Step 1: 5-Phospho-alpha-D-ribose 1-diphosphate => 1-(5-Phospho-D-ribosyl)-ATP. 1-(5-Phospho-D-ribosyl)-ATP + Diphosphate <=> ATP + 5-Phospho-alpha-D-ribose 1-diphosphate (R01071, EC 2.4.2.17). Catalysed by ATP phosphoribosyltransferase: hisG (QRD42_17290).
Step 2: 1-(5-Phospho-D-ribosyl)-ATP => Phosphoribosyl-AMP. 1-(5-Phospho-D-ribosyl)-ATP + H2O <=> Phosphoribosyl-AMP + Diphosphate (R04035, EC 3.6.1.31). Catalysed by phosphoribosyl-AMP cyclohydrolase / phosphoribosyl-ATP pyrophosphohydrolase: hisIE (QRD42_17325).
Step 3: Phosphoribosyl-AMP => 5-(5-Phospho-D-ribosylaminoformimino)-1-(5-phosphoribosyl)-imidazole-4-carboxamide. Phosphoribosyl-AMP + H2O <=> 5-(5-Phospho-D-ribosylaminoformimino)-1-(5-phosphoribosyl)-imidazole-4-carboxamide (R04037, EC 3.5.4.19). Catalysed by phosphoribosyl-AMP cyclohydrolase / phosphoribosyl-ATP pyrophosphohydrolase: hisIE.
Step 4: 5-(5-Phospho-D-ribosylaminoformimino)-1-(5-phosphoribosyl)-imidazole-4-carboxamide <=> N-(5'-Phospho-D-1'-ribulosylformimino)-5-amino-1-(5''-phospho-D-ribosyl)-4-imidazolecarboxamide (R04640, EC 5.3.1.16). Catalysed by phosphoribosylformimino-5-aminoimidazole carboxamide ribotide isomerase: hisA (QRD42_17315).
Step 5: N-(5'-Phospho-D-1'-ribulosylformimino)-5-amino-1-(5''-phospho-D-ribosyl)-4-imidazolecarboxamide => D-erythro-1-(Imidazol-4-yl)glycerol 3-phosphate. N-(5'-Phospho-D-1'-ribulosylformimino)-5-amino-1-(5''-phospho-D-ribosyl)-4-imidazolecarboxamide + L-Glutamine <=> D-erythro-1-(Imidazol-4-yl)glycerol 3-phosphate + 1-(5'-Phosphoribosyl)-5-amino-4-imidazolecarboxamide + L-Glutamate (R04558, EC 4.3.2.10). Catalysed by imidazole glycerol-phosphate synthase subunit HisF: hisF (QRD42_17320); imidazole glycerol-phosphate synthase subunit HisH: hisH (QRD42_17310).
Step 6: D-erythro-1-(Imidazol-4-yl)glycerol 3-phosphate => 3-(Imidazol-4-yl)-2-oxopropyl phosphate. D-erythro-1-(Imidazol-4-yl)glycerol 3-phosphate <=> 3-(Imidazol-4-yl)-2-oxopropyl phosphate + H2O (R03457, EC 4.2.1.19). Catalysed by imidazoleglycerol-phosphate dehydratase / histidinol-phosphatase: hisB (QRD42_17305).
Step 7: 3-(Imidazol-4-yl)-2-oxopropyl phosphate => L-Histidinol phosphate. L-Histidinol phosphate + 2-Oxoglutarate <=> 3-(Imidazol-4-yl)-2-oxopropyl phosphate + L-Glutamate (R03243, EC 2.6.1.9). Catalysed by histidinol-phosphate aminotransferase: hisC (QRD42_17300).
Step 8: L-Histidinol phosphate => L-Histidinol. L-Histidinol phosphate + H2O <=> L-Histidinol + Orthophosphate (R03013, EC 3.1.3.15). Catalysed by imidazoleglycerol-phosphate dehydratase / histidinol-phosphatase: hisB; histidinol-phosphatase: QRD42_13680.
Step 9: L-Histidinol => L-Histidinal. L-Histidinol + NAD+ <=> L-Histidinal + NADH + H+ (R03012, EC 1.1.1.23). Catalysed by histidinol dehydrogenase: hisD (QRD42_17295).
Step 10: L-Histidinal => L-Histidine. L-Histidinal + H2O + NAD+ <=> L-Histidine + NADH + H+ (R01163, EC 1.1.1.23). Catalysed by histidinol dehydrogenase: hisD.

[Reaction sequence 5]
Step 1: Phosphoenolpyruvate + D-Erythrose 4-phosphate => 2-Dehydro-3-deoxy-D-arabino-heptonate 7-phosphate. Phosphoenolpyruvate + D-Erythrose 4-phosphate + H2O <=> 2-Dehydro-3-deoxy-D-arabino-heptonate 7-phosphate + Orthophosphate (R01826, EC 2.5.1.54). Catalysed by 3-deoxy-7-phosphoheptulonate synthase: aroG (QRD42_11370), aroH (QRD42_13590), aroF (QRD42_19440).
Step 2: 2-Dehydro-3-deoxy-D-arabino-heptonate 7-phosphate => 3-Dehydroquinate. 2-Dehydro-3-deoxy-D-arabino-heptonate 7-phosphate <=> 3-Dehydroquinate + Orthophosphate (R03083, EC 4.2.3.4). Catalysed by 3-dehydroquinate synthase: aroB (QRD42_03445).
Step 3: 3-Dehydroquinate => 3-Dehydroshikimate. 3-Dehydroquinate <=> 3-Dehydroshikimate + H2O (R03084, EC 4.2.1.10). Catalysed by 3-dehydroquinate dehydratase II: aroQ (QRD42_02780).
Step 4: 3-Dehydroshikimate => Shikimate. Shikimate + NADP+ <=> 3-Dehydroshikimate + NADPH + H+ (R02413, EC 1.1.1.25). Catalysed by shikimate dehydrogenase: aroE (QRD42_02925).
Step 5: Shikimate => Shikimate 3-phosphate. ATP + Shikimate <=> ADP + Shikimate 3-phosphate (R02412, EC 2.7.1.71). Catalysed by shikimate kinase: aroK (QRD42_03450), aroL (QRD42_09355).
Step 6: Shikimate 3-phosphate => 5-O-(1-Carboxyvinyl)-3-phosphoshikimate. Phosphoenolpyruvate + Shikimate 3-phosphate <=> Orthophosphate + 5-O-(1-Carboxyvinyl)-3-phosphoshikimate (R03460, EC 2.5.1.19). Catalysed by 3-phosphoshikimate 1-carboxyvinyltransferase: aroA (QRD42_12265).
Step 7: 5-O-(1-Carboxyvinyl)-3-phosphoshikimate => Chorismate. 5-O-(1-Carboxyvinyl)-3-phosphoshikimate <=> Chorismate + Orthophosphate (R01714, EC 4.2.3.5). Catalysed by chorismate synthase: aroC (QRD42_10505).

[Reaction sequence 6]
Step 1: Chorismate => Anthranilate. Chorismate + Ammonia <=> Anthranilate + Pyruvate + H2O (R00985, EC 4.1.3.27). Catalysed by anthranilate synthase component I: QRD42_15450; anthranilate synthase/phosphoribosyltransferase: trpD (QRD42_15455). Alternatively: Chorismate + L-Glutamine <=> Anthranilate + Pyruvate + L-Glutamate (R00986, EC 4.1.3.27). Catalysed by anthranilate synthase component I: QRD42_15450; anthranilate synthase/phosphoribosyltransferase: trpD.
Step 2: Anthranilate => N-(5-Phospho-D-ribosyl)anthranilate. N-(5-Phospho-D-ribosyl)anthranilate + Diphosphate <=> Anthranilate + 5-Phospho-alpha-D-ribose 1-diphosphate (R01073, EC 2.4.2.18). Catalysed by anthranilate synthase/phosphoribosyltransferase: trpD.
Step 3: N-(5-Phospho-D-ribosyl)anthranilate <=> 1-(2-Carboxyphenylamino)-1-deoxy-D-ribulose 5-phosphate (R03509, EC 5.3.1.24). Catalysed by indole-3-glycerol phosphate synthase / phosphoribosylanthranilate isomerase: trpCF (QRD42_15460).
Step 4: 1-(2-Carboxyphenylamino)-1-deoxy-D-ribulose 5-phosphate => Indoleglycerol phosphate. 1-(2-Carboxyphenylamino)-1-deoxy-D-ribulose 5-phosphate <=> Indoleglycerol phosphate + CO2 + H2O (R03508, EC 4.1.1.48). Catalysed by indole-3-glycerol phosphate synthase / phosphoribosylanthranilate isomerase: trpCF.
Step 5: Indoleglycerol phosphate => L-Tryptophan. L-Serine + Indoleglycerol phosphate <=> L-Tryptophan + D-Glyceraldehyde 3-phosphate + H2O (R02722, EC 4.2.1.20). Catalysed by tryptophan synthase alpha chain: trpA (QRD42_15470); tryptophan synthase beta chain: trpB (QRD42_15465).

[Reaction sequence 7]
Step 1: Glycerone phosphate <=> D-Glyceraldehyde 3-phosphate. D-Glyceraldehyde 3-phosphate <=> Glycerone phosphate (R01015, EC 5.3.1.1). Catalysed by triosephosphate isomerase (TIM): tpiA (QRD42_05370).
Step 2: D-Glyceraldehyde 3-phosphate <=> 3-Phospho-D-glyceroyl phosphate. D-Glyceraldehyde 3-phosphate + Orthophosphate + NAD+ <=> 3-Phospho-D-glyceroyl phosphate + NADH + H+ (R01061, EC 1.2.1.12). Catalysed by glyceraldehyde 3-phosphate dehydrogenase (phosphorylating): gapA (QRD42_13295), gap (QRD42_15830).
Step 3: 3-Phospho-D-glyceroyl phosphate <=> 3-Phospho-D-glycerate. ATP + 3-Phospho-D-glycerate <=> ADP + 3-Phospho-D-glyceroyl phosphate (R01512, EC 2.7.2.3). Catalysed by phosphoglycerate kinase: pgk (QRD42_01410).
Step 4: 3-Phospho-D-glycerate <=> 2-Phospho-D-glycerate. 2-Phospho-D-glycerate <=> 3-Phospho-D-glycerate (R01518, EC 5.4.2.11, 5.4.2.12). Catalysed by 2,3-bisphosphoglycerate-dependent phosphoglycerate mutase: gpmA (QRD42_11375); 2,3-bisphosphoglycerate-independent phosphoglycerate mutase: gpmM (QRD42_04335); 2,3-bisphosphoglycerate-dependent phosphoglycerate mutase: gpmB (QRD42_07865).
Step 5: 2-Phospho-D-glycerate <=> Phosphoenolpyruvate. 2-Phospho-D-glycerate <=> Phosphoenolpyruvate + H2O (R00658, EC 4.2.1.11). Catalysed by enolase 1/2/3: eno (QRD42_00645).
Step 6: Phosphoenolpyruvate => Pyruvate. ATP + Pyruvate <=> ADP + Phosphoenolpyruvate (R00200, EC 2.7.1.40). Catalysed by pyruvate kinase: pykF (QRD42_13670), pyk (QRD42_16295).

[Reaction sequence 8]
Step 1: L-Glutamate => N-Acetyl-L-glutamate. Acetyl-CoA + L-Glutamate <=> CoA + N-Acetyl-L-glutamate (R00259, EC 2.3.1.1). Catalysed by amino-acid N-acetyltransferase: argA (QRD42_00800).
Step 2: N-Acetyl-L-glutamate => N-Acetyl-L-glutamate 5-phosphate. ATP + N-Acetyl-L-glutamate <=> ADP + N-Acetyl-L-glutamate 5-phosphate (R02649, EC 2.7.2.8). Catalysed by acetylglutamate kinase: argB (QRD42_05500).
Step 3: N-Acetyl-L-glutamate 5-phosphate => N-Acetyl-L-glutamate 5-semialdehyde. N-Acetyl-L-glutamate 5-semialdehyde + Orthophosphate + NADP+ <=> N-Acetyl-L-glutamate 5-phosphate + NADPH + H+ (R03443, EC 1.2.1.38). Catalysed by N-acetyl-gamma-glutamyl-phosphate reductase: argC (QRD42_05495).
Step 4: N-Acetyl-L-glutamate 5-semialdehyde => N-Acetylornithine. N-Acetylornithine + 2-Oxoglutarate <=> N-Acetyl-L-glutamate 5-semialdehyde + L-Glutamate (R02283, EC 2.6.1.11). Catalysed by acetylornithine/N-succinyldiaminopimelate aminotransferase: QRD42_03365.
Step 5: N-Acetylornithine => L-Ornithine. N-Acetylornithine + H2O <=> Acetate + L-Ornithine (R00669, EC 3.5.1.16). Catalysed by acetylornithine deacetylase: argE (QRD42_05490).

[Reaction sequence 9]
Step 1: D-Fructose 6-phosphate + D-Glyceraldehyde 3-phosphate <=> D-Erythrose 4-phosphate + D-Xylulose 5-phosphate (R01067, EC 2.2.1.1). Catalysed by transketolase: tkt (QRD42_08225), QRD42_18360, QRD42_18365, tkt (QRD42_18755).
Step 2: D-Erythrose 4-phosphate + D-Fructose 6-phosphate <=> Sedoheptulose 7-phosphate + D-Glyceraldehyde 3-phosphate. Sedoheptulose 7-phosphate + D-Glyceraldehyde 3-phosphate <=> D-Erythrose 4-phosphate + D-Fructose 6-phosphate (R08575, EC 2.2.1.2). Catalysed by transaldolase: tal (QRD42_07925), tal (QRD42_18750).
Step 3: Sedoheptulose 7-phosphate + D-Glyceraldehyde 3-phosphate <=> D-Ribose 5-phosphate + D-Xylulose 5-phosphate (R01641, EC 2.2.1.1). Catalysed by transketolase: tkt, QRD42_18360, QRD42_18365.
Step 4: D-Xylulose 5-phosphate <=> D-Ribulose 5-phosphate. D-Ribulose 5-phosphate <=> D-Xylulose 5-phosphate (R01529, EC 5.1.3.1). Catalysed by ribulose-phosphate 3-epimerase: rpe (QRD42_03430).
Step 5: D-Ribulose 5-phosphate <=> D-Ribose 5-phosphate. D-Ribose 5-phosphate <=> D-Ribulose 5-phosphate (R01056, EC 5.3.1.6). Catalysed by ribose 5-phosphate isomerase A: rpiA (QRD42_01370).

[Reaction sequence 10]
Step 1: 3-Phospho-D-glycerate <=> 3-Phosphonooxypyruvate. 3-Phospho-D-glycerate + NAD+ <=> 3-Phosphonooxypyruvate + NADH + H+ (R01513, EC 1.1.1.95). Catalysed by D-3-phosphoglycerate dehydrogenase / 2-oxoglutarate reductase: serA (QRD42_01365).
Step 2: 3-Phosphonooxypyruvate <=> O-Phospho-L-serine. O-Phospho-L-serine + 2-Oxoglutarate <=> 3-Phosphonooxypyruvate + L-Glutamate (R04173, EC 2.6.1.52). Catalysed by phosphoserine aminotransferase: serC (QRD42_12260).
Step 3: O-Phospho-L-serine => L-Serine. O-Phospho-L-serine + H2O <=> L-Serine + Orthophosphate (R00582, EC 3.1.3.3). Catalysed by phosphoserine phosphatase: serB (QRD42_07830).

[Reaction sequence 11]
Step 1: Chorismate <=> Prephenate (R01715, EC 5.4.99.5). Catalysed by chorismate mutase / prephenate dehydratase: pheA (QRD42_19425); chorismate mutase / prephenate dehydrogenase: tyrA (QRD42_19435).
Step 2: Prephenate => Phenylpyruvate. Prephenate <=> Phenylpyruvate + H2O + CO2 (R01373, EC 4.2.1.51). Catalysed by chorismate mutase / prephenate dehydratase: pheA.
Step 3: Phenylpyruvate => L-Phenylalanine. L-Phenylalanine + 2-Oxoglutarate <=> Phenylpyruvate + L-Glutamate (R00694, EC 2.6.1.1, 2.6.1.57, 2.6.1.9). Catalysed by aspartate aminotransferase: aspC (QRD42_12360); histidinol-phosphate aminotransferase: hisC; aromatic-amino-acid transaminase: tyrB (QRD42_06515).

[Reaction sequence 12]
Step 1: Chorismate => Prephenate. Reaction R01715 (pheA, tyrA), as in step 1 of reaction sequence 11.
Step 2: Prephenate => 3-(4-Hydroxyphenyl)pyruvate. Prephenate + NAD+ <=> 3-(4-Hydroxyphenyl)pyruvate + CO2 + NADH + H+ (R01728, EC 1.3.1.12). Catalysed by chorismate mutase / prephenate dehydrogenase: tyrA.
Step 3: 3-(4-Hydroxyphenyl)pyruvate => L-Tyrosine. L-Tyrosine + 2-Oxoglutarate <=> 3-(4-Hydroxyphenyl)pyruvate + L-Glutamate (R00734, EC 2.6.1.1, 2.6.1.57, 2.6.1.9). Catalysed by aspartate aminotransferase: aspC; histidinol-phosphate aminotransferase: hisC; aromatic-amino-acid transaminase: tyrB.

[Reaction sequence 13]
Step 1: Oxaloacetate + Acetyl-CoA => Citrate. Citrate + CoA <=> Acetyl-CoA + H2O + Oxaloacetate (R00351, EC 2.3.3.1). Catalysed by citrate synthase: QRD42_11205.
Step 2: Citrate => Isocitrate. Citrate <=> cis-Aconitate + H2O (R01325, EC 4.2.1.3). Catalysed by aconitate hydratase 2 / 2-methylisocitrate dehydratase: acnB (QRD42_08510); aconitate hydratase A / 2-methylisocitrate dehydratase: acnA (QRD42_15390). Then: Isocitrate <=> cis-Aconitate + H2O (R01900, EC 4.2.1.3). Catalysed by aconitate hydratase 2 / 2-methylisocitrate dehydratase: acnB; aconitate hydratase A / 2-methylisocitrate dehydratase: acnA. Alternatively: Citrate <=> Isocitrate (R01324, EC 4.2.1.3). Catalysed by aconitate hydratase 2 / 2-methylisocitrate dehydratase: acnB; aconitate hydratase A / 2-methylisocitrate dehydratase: acnA.
Step 3: Isocitrate => 2-Oxoglutarate. Isocitrate + NADP+ <=> Oxalosuccinate + NADPH + H+ (R01899, EC 1.1.1.42). Catalysed by isocitrate dehydrogenase: icd (QRD42_13175). Then: Oxalosuccinate <=> 2-Oxoglutarate + CO2 (R00268, EC 1.1.1.42). Catalysed by isocitrate dehydrogenase: icd. Alternatively: Isocitrate + NADP+ <=> 2-Oxoglutarate + CO2 + NADPH + H+ (R00267, EC 1.1.1.42). Catalysed by isocitrate dehydrogenase: icd.

[Reaction sequence 14]
Step 1: L-Glutamate => L-Glutamyl 5-phosphate. ATP + L-Glutamate <=> ADP + L-Glutamyl 5-phosphate (R00239, EC 2.7.2.11). Catalysed by glutamate 5-kinase: proB (QRD42_09070).
Step 2: L-Glutamyl 5-phosphate => L-Glutamate 5-semialdehyde. L-Glutamate 5-semialdehyde + Orthophosphate + NADP+ <=> L-Glutamyl 5-phosphate + NADPH + H+ (R03313, EC 1.2.1.41). Catalysed by glutamate-5-semialdehyde dehydrogenase: proA (QRD42_09075).
Step 3: L-Glutamate 5-semialdehyde => (S)-1-Pyrroline-5-carboxylate. L-Glutamate 5-semialdehyde <=> (S)-1-Pyrroline-5-carboxylate + H2O (R03314). Non-enzymatic.
Step 4: (S)-1-Pyrroline-5-carboxylate => L-Proline. L-Proline + NADP+ <=> (S)-1-Pyrroline-5-carboxylate + NADPH + H+ (R01251, EC 1.5.1.2). Catalysed by pyrroline-5-carboxylate reductase: proC (QRD42_09345).

[Reaction sequence 15]
Step 1: Carbamoyl phosphate + L-Ornithine => L-Citrulline. Carbamoyl phosphate + L-Ornithine <=> Orthophosphate + L-Citrulline (R01398, EC 2.1.3.3). Catalysed by ornithine carbamoyltransferase: argF (QRD42_07400), argF (QRD42_07420).
Step 2: L-Citrulline + L-Aspartate => N-(L-Arginino)succinate. ATP + L-Citrulline + L-Aspartate <=> AMP + Diphosphate + N-(L-Arginino)succinate (R01954, EC 6.3.4.5). Catalysed by argininosuccinate synthase: argG (QRD42_02410).
Step 3: N-(L-Arginino)succinate => L-Arginine + Fumarate. N-(L-Arginino)succinate <=> Fumarate + L-Arginine (R01086, EC 4.3.2.1). Catalysed by argininosuccinate lyase: argH (QRD42_05505).

[Reaction sequence 16]
Step 1: L-Serine => O-Acetyl-L-serine. L-Serine + Acetyl-CoA <=> O-Acetyl-L-serine + CoA (R00586, EC 2.3.1.30). Catalysed by serine O-acetyltransferase: cysE (QRD42_04310).
Step 2: O-Acetyl-L-serine + Hydrogen sulfide => L-Cysteine. O-Acetyl-L-serine + Hydrogen sulfide <=> L-Cysteine + Acetate (R00897, EC 2.5.1.47). Catalysed by cysteine synthase: QRD42_09675, cysK (QRD42_10275).

[Reaction sequence 17 (genes listed for only part of it)]
Step 1: L-Methionine => S-Adenosyl-L-methionine. Orthophosphate + Diphosphate + S-Adenosyl-L-methionine <=> ATP + L-Methionine + H2O (R00177, EC 2.5.1.6). Catalysed by S-adenosylmethionine synthetase: metK (QRD42_08200).
Step 2: S-Adenosyl-L-methionine => S-Adenosyl-L-homocysteine. Reaction R10404. No gene is listed for this step.
Step 3: S-Adenosyl-L-homocysteine => S-Ribosyl-L-homocysteine. S-Adenosyl-L-homocysteine + H2O <=> S-Ribosyl-L-homocysteine + Adenine (R00194, EC 3.2.2.9). Catalysed by adenosylhomocysteine nucleosidase: mtnN (QRD42_08690).
Step 4: S-Ribosyl-L-homocysteine => L-Homocysteine. S-Ribosyl-L-homocysteine <=> (S)-4,5-Dihydroxypentane-2,3-dione + L-Homocysteine (R01291, EC 4.4.1.21). Catalysed by S-ribosylhomocysteine lyase: luxS (QRD42_00205).
Step 5: L-Homocysteine => L-Cystathionine. Reaction R10305. No gene is listed for this step.
Step 6: L-Cystathionine => L-Cysteine. L-Cystathionine + H2O <=> L-Cysteine + Ammonia + 2-Oxobutanoate (R01001, EC 4.4.1.1). Catalysed by cystathionine gamma-lyase: QRD42_01080.

[Reaction sequence 18 (genes listed for only part of it)]
Step 1: D-Ribulose 5-phosphate + Formaldehyde <=> D-arabino-Hex-3-ulose 6-phosphate. Reaction R05338. No gene is listed for this step.
Step 2: D-arabino-Hex-3-ulose 6-phosphate <=> D-Fructose 6-phosphate. Reaction R05339. No gene is listed for this step.
Step 3: D-Fructose 6-phosphate <=> D-Fructose 1,6-bisphosphate. ATP + D-Fructose 6-phosphate <=> ADP + D-Fructose 1,6-bisphosphate (R00756, EC 2.7.1.11). Catalysed by 6-phosphofructokinase 1: pfkA (QRD42_05350); 6-phosphofructokinase 2: pfkB (QRD42_13495).
Step 4: D-Fructose 1,6-bisphosphate <=> D-Glyceraldehyde 3-phosphate. D-Fructose 1,6-bisphosphate <=> Glycerone phosphate + D-Glyceraldehyde 3-phosphate (R01068, EC 4.1.2.13). Catalysed by fructose-bisphosphate aldolase, class II: fbaA (QRD42_01405); fructose-bisphosphate aldolase, class I: fbaB (QRD42_17635).

[Further reactions]
* N-Acetyl-L-citrulline => L-Citrulline. N-Acetyl-L-citrulline + H2O <=> Acetate + L-Citrulline (R09107, EC 3.5.1.16). Catalysed by acetylornithine deacetylase: argE.
* L-Threonine => 2-Oxobutanoate. L-Threonine <=> 2-Oxobutanoate + Ammonia (R00996, EC 4.3.1.19). Catalysed by threonine dehydratase: tdcB (QRD42_01400), ilvA (QRD42_05625); L-serine/L-threonine ammonia-lyase: QRD42_14245.
* O-Phospho-L-homoserine => L-Threonine. O-Phospho-L-homoserine + H2O <=> L-Threonine + Orthophosphate (R01466, EC 4.2.3.1). Catalysed by threonine synthase: thrC (QRD42_07910).
* (R)-2-Methylmalate => 2-Methylmaleate. (R)-2-Methylmalate <=> 2-Methylmaleate + H2O (R03896, EC 4.2.1.35). Catalysed by 3-isopropylmalate/(R)-2-methylmalate dehydratase large subunit: leuC (QRD42_08285).
* 2-Methylmaleate => D-erythro-3-Methylmalate. 2-Methylmaleate + H2O <=> D-erythro-3-Methylmalate (R03898, EC 4.2.1.35). Catalysed by 3-isopropylmalate/(R)-2-methylmalate dehydratase large subunit: leuC.
* D-erythro-3-Methylmalate => 2-Oxobutanoate. 2-Oxobutanoate + CO2 + NADH + H+ <=> D-erythro-3-Methylmalate + NAD+ (R00994, EC 1.1.1.85). Catalysed by 3-isopropylmalate dehydrogenase: leuB (QRD42_08290).
* Prephenate => L-Arogenate. Oxaloacetate + L-Arogenate <=> L-Aspartate + Prephenate (R01731, EC 2.6.1.57). Catalysed by aromatic-amino-acid transaminase: tyrB.
* L-Arogenate => L-Phenylalanine. L-Arogenate <=> L-Phenylalanine + H2O + CO2 (R00691, EC 4.2.1.51). Catalysed by chorismate mutase / prephenate dehydratase: pheA.
* D-Ribose 5-phosphate => 5-Phospho-alpha-D-ribose 1-diphosphate. ATP + D-Ribose 5-phosphate <=> AMP + 5-Phospho-alpha-D-ribose 1-diphosphate (R01049, EC 2.7.6.1). Catalysed by ribose-phosphate pyrophosphokinase: prs (QRD42_15740).
* 3-Methyl-2-oxobutanoic acid => alpha-Isopropylmalate. alpha-Isopropylmalate + CoA <=> Acetyl-CoA + 3-Methyl-2-oxobutanoic acid + H2O (R01213, EC 2.3.3.13). Catalysed by 2-isopropylmalate synthase: leuA (QRD42_08295).
* alpha-Isopropylmalate => (2R,3S)-3-Isopropylmalate. (2R,3S)-3-Isopropylmalate <=> alpha-Isopropylmalate (R10170, EC 4.2.1.33). Catalysed by 3-isopropylmalate/(R)-2-methylmalate dehydratase large subunit: leuC.
* (2R,3S)-3-Isopropylmalate => 4-Methyl-2-oxopentanoate. (2R,3S)-3-Isopropylmalate + NAD+ <=> 4-Methyl-2-oxopentanoate + CO2 + NADH + H+ (R10052, EC 1.1.1.85). Catalysed by 3-isopropylmalate dehydrogenase: leuB.
* L-Aspartate <=> Oxaloacetate. L-Aspartate + 2-Oxoglutarate <=> Oxaloacetate + L-Glutamate (R00355, EC 2.6.1.1). Catalysed by aspartate aminotransferase: aspC.
* L-Aspartate => L-Asparagine. ATP + L-Aspartate + Ammonia <=> AMP + Diphosphate + L-Asparagine (R00483, EC 6.3.1.1). Catalysed by aspartate--ammonia ligase: asnA (QRD42_04905).
* L-Aspartate => L-Asparagine. ATP + L-Aspartate + L-Glutamine + H2O <=> AMP + Diphosphate + L-Asparagine + L-Glutamate (R00578, EC 6.3.5.4). Catalysed by asparagine synthase (glutamine-hydrolysing): asnB (QRD42_10820).
* L-Glutamate => L-Glutamine. ATP + L-Glutamate + Ammonia <=> ADP + Orthophosphate + L-Glutamine (R00253, EC 6.3.1.2). Catalysed by glutamine synthetase: glnA (QRD42_05045).
* L-Glutamine => L-Glutamate. 2 L-Glutamate + NADP+ <=> L-Glutamine + 2-Oxoglutarate + NADPH + H+ (R00114, EC 1.4.1.13). Catalysed by glutamate synthase (NADPH) large chain: gltB (QRD42_02605); glutamate synthase (NADPH) small chain: QRD42_02610.
* L-Threonine <=> Glycine. L-Threonine <=> Glycine + Acetaldehyde (R00751, EC 4.1.2.48). Catalysed by threonine aldolase: ltaE (QRD42_12095).
* Glycine <=> L-Serine. 5,10-Methylenetetrahydrofolate + Glycine + H2O <=> Tetrahydrofolate + L-Serine (R00945, EC 2.1.2.1). Catalysed by glycine hydroxymethyltransferase: glyA (QRD42_19190).
* L-Serine => Pyruvate. L-Serine <=> Pyruvate + Ammonia (R00220, EC 4.3.1.17, 4.3.1.19). Catalysed by L-serine dehydratase: QRD42_00730, sdaA (QRD42_16065); threonine dehydratase: tdcB, ilvA; L-serine/L-threonine ammonia-lyase: QRD42_14245.
* 2-Oxoglutarate <=> L-Glutamate. L-Alanine + 2-Oxoglutarate <=> Pyruvate + L-Glutamate (R00258, EC 2.6.1.2). Catalysed by alanine-synthesizing transaminase: alaA (QRD42_18320).
* (S)-1-Pyrroline-5-carboxylate => L-Proline. L-Proline + NAD+ <=> (S)-1-Pyrroline-5-carboxylate + NADH + H+ (R01248, EC 1.5.1.2). Catalysed by pyrroline-5-carboxylate reductase: proC.
* O-Phospho-L-serine => L-Cysteine. O-Phospho-L-serine + Hydrogen sulfide <=> L-Cysteine + Orthophosphate (R07274, EC 2.5.1.47). Catalysed by cysteine synthase: QRD42_09675, cysK.
* O-Acetyl-L-serine => S-Sulfo-L-cysteine. O-Acetyl-L-serine + Thiosulfate <=> S-Sulfo-L-cysteine + Acetate (R03132, EC 2.5.1.144). Catalysed by S-sulfo-L-cysteine synthase (O-acetyl-L-serine-dependent): cysM (QRD42_10250).
* L-Histidinol => L-Histidine. L-Histidinol + 2 NAD+ + H2O <=> L-Histidine + 2 NADH + 2 H+ (R01158, EC 1.1.1.23). Catalysed by histidinol dehydrogenase: hisD.
* L-Leucine <=> 4-Methyl-2-oxopentanoate. L-Leucine + 2-Oxoglutarate <=> 4-Methyl-2-oxopentanoate + L-Glutamate (R01090, EC 2.6.1.42). Catalysed by branched-chain amino acid aminotransferase: QRD42_05615.

This pathway is Biosynthesis of amino acids - Enterobacter sp. PGRG2.
KEGG pathway enj01230
Class: Pathway map

[Modules complete in this genome]
* Valine/isoleucine biosynthesis, pyruvate => valine / 2-oxobutanoate => isoleucine (M00019)
* Serine biosynthesis, glycerate-3P => serine (M00020)
* Cysteine biosynthesis, serine => cysteine (M00021)
* Shikimate pathway, phosphoenolpyruvate + erythrose-4P => chorismate (M00022)
* Tryptophan biosynthesis, chorismate => tryptophan (M00023)
* Phenylalanine biosynthesis, chorismate => phenylpyruvate => phenylalanine (M00024)
* Tyrosine biosynthesis, chorismate => HPP => tyrosine (M00025)
* Histidine biosynthesis, PRPP => histidine (M00026)
* Ornithine biosynthesis, glutamate => ornithine (M00028)
* Citrate cycle, first carbon oxidation, oxaloacetate => 2-oxoglutarate (M00010)
* Glycolysis, core module involving three-carbon compounds (M00002)
* PRPP biosynthesis, ribose-5P => PRPP (M00005)
* Pentose phosphate pathway, non-oxidative phase, fructose-6P => ribose-5P (M00007)
* Proline biosynthesis, glutamate => proline (M00015)
* Lysine biosynthesis, succinyl-DAP pathway, aspartate => lysine (M00016)
* Methionine biosynthesis, aspartate => homoserine => methionine (M00017)
* Threonine biosynthesis, aspartate => homoserine => threonine (M00018)
* Isoleucine biosynthesis, threonine => 2-oxobutanoate => isoleucine (M00570)
* Arginine biosynthesis, ornithine => arginine (M00844)
